Cell wall biosynthesis in Roseburia hominis A2-183
Subsystem of AGORA 1.03 Roseburia hominis A2-183, a genome-scale metabolic model of Roseburia hominis A2-183. It holds 56 reactions and 31 genes.

1. N-acetylmuramoyl-L-alanine amidase, EC 3.5.1.28
   N-Acetyl-D-muramoyl-L-alanine + Water -> N-Acetyl-D-muramoate + L-alanine  (cytosol)
   Genes: g.26995.CDS.47

2. UDP-N-acetylmuramoyl-L-alanine synthetase, EC 6.3.2.8
   L-alanine + ATP + UDP-N-acetylmuramate -> ADP + proton + hydrogenphosphate + UDP-N-acetylmuramoyl-L-alanine  (cytosol)
   Genes: g.26995.CDS.2364

3. UDP-N-acetylmuramoyl-L-alanyl-D-glutamate synthetase, EC 6.3.2.9
   ATP + D-Glutamate + UDP-N-acetylmuramoyl-L-alanine -> ADP + proton + hydrogenphosphate + UDP-N-acetylmuramoyl-L-alanyl-D-glutamate  (cytosol)
   Genes: g.26995.CDS.1562

4. UDP-N-acetylmuramoyl-L-alanyl-D-glutamyl-meso-2,6-diaminopimelate synthetase, EC 6.3.2.13
   meso-2,6-Diaminoheptanedioate + ATP + UDP-N-acetylmuramoyl-L-alanyl-D-glutamate -> ADP + proton + hydrogenphosphate + UDP-N-acetylmuramoyl-L-alanyl-D-gamma-glutamyl-meso-2,6-diaminopimelate  (cytosol)
   Genes: g.26995.CDS.2745 or g.26995.CDS.2934

5. UDP-N-acetylmuramoyl-L-alanyl-D-glutamyl-meso-2,6-diaminopimeloyl-D-alanyl-D-alanine synthetase, EC 6.3.2.10
   D-Alanyl-D-alanine + ATP + UDP-N-acetylmuramoyl-L-alanyl-D-gamma-glutamyl-meso-2,6-diaminopimelate -> ADP + proton + hydrogenphosphate + UDP-N-acetylmuramoyl-L-alanyl-D-glutamyl-meso-2,6-diaminopimeloyl-D-alanyl-D-alanine  (cytosol)
   Genes: g.26995.CDS.836

6. phospho-N-acetylmuramoyl-pentapeptide-transferase (meso-2,6-diaminopimelate), EC 2.7.8.13
   Undecaprenyl phosphate + UDP-N-acetylmuramoyl-L-alanyl-D-glutamyl-meso-2,6-diaminopimeloyl-D-alanyl-D-alanine -> Undecaprenyl-diphospho-N-acetylmuramoyl-L-alanyl-D-glutamyl-meso-2,6-diaminopimeloyl-D-alanyl-D-alanine + UMP  (cytosol)
   Genes: g.26995.CDS.1826

7. UDP-N-acetylglucosamine-N-acetylmuramyl-(pentapeptide)pyrophosphoryl-undecaprenol N-acetylglucosamine transferase, EC 2.4.1.227
   UDP-N-acetyl-alpha-D-glucosamine(2-) + Undecaprenyl-diphospho-N-acetylmuramoyl-L-alanyl-D-glutamyl-meso-2,6-diaminopimeloyl-D-alanyl-D-alanine -> proton + Undecaprenyl-diphospho-N-acetylmuramoyl-(N-acetylglucosamine)-L-ala-D-glu-meso-2,6-diaminopimeloyl-D-ala-D-ala + UDP  (cytosol)
   Genes: g.26995.CDS.3125

8. glutamine synthetase (uaagmda), EC 6.3.1.2
   ATP + Ammonium + Undecaprenyl-diphospho-N-acetylmuramoyl-(N-acetylglucosamine)-L-ala-D-glu-meso-2,6-diaminopimeloyl-D-ala-D-ala -> ADP + proton + hydrogenphosphate + Undecaprenyl-diphospho-N-acetylmuramoyl-(N-acetylglucosamine)-L-alanyl-D-glutaminyl-meso-2,6-diaminopimeloyl-D-alanyl-D-alanine  (cytosol)
   Genes: g.26995.CDS.1986

9. Peptidoglycan subunit synthesis
   Peptidoglycan polymer (n-1 subunits) + proton + Undecaprenyl-diphospho-N-acetylmuramoyl-(N-acetylglucosamine)-L-ala-D-glu-meso-2,6-diaminopimeloyl-D-ala-D-ala -> Peptidoglycan polymer (n subunits) + carbon dioxide + Undecaprenyl diphosphate  (cytosol)
   Genes: g.26995.CDS.2112 or g.26995.CDS.241

10. undecaprenyl-diphosphatase
   Water + Undecaprenyl diphosphate -> proton + hydrogenphosphate + Undecaprenyl phosphate  (cytosol)
   Genes: g.26995.CDS.1360 or g.26995.CDS.1935

11. UDP-N-acetylglucosamine:undecaprenylphosphate N-acetylglucosamine -1-phosphate transferase
   UDP-N-acetyl-alpha-D-glucosamine(2-) + Undecaprenyl phosphate -> UMP + Undecaprenyl diphospho N-acetyl-glucosamine  (cytosol)

12. Minor teichoic acid synthesis (n=30)
   Water + 30 UDP-N-acetyl-D-galactosamine(2-) + 30 UDPglucose <-> minor teichoic acid (acetylgalactosamine glucose phosphate, n=30) + 30 UDP + 30 UMP  (cytosol)

13. phospho-N-acetylmuramoyl-pentapeptide-transferase (gamma-glutamate), EC 2.7.8.13
   UDP-N-acetylmuramoyl-L-alanyl-gamma-D-glutamyl-L-lysyl-D-alanyl-D-alanine + Undecaprenyl phosphate -> Undecaprenyl-diphospho-N-acetylmuramoyl-L-alanyl-gamma-D-glutamyl-L-lysyl-D-alanyl-D-alanine + UMP  (cytosol)
   Genes: g.26995.CDS.1826

14. UDP-N-acetylglucosamine-N-acetylmuramyl-(pentapeptide)pyrophosphoryl-undecaprenol N-acetylglucosamine transferase, EC 2.4.1.227
   Undecaprenyl-diphospho-N-acetylmuramoyl-L-alanyl-gamma-D-glutamyl-L-lysyl-D-alanyl-D-alanine + UDP-N-acetyl-alpha-D-glucosamine(2-) -> proton + Undecaprenyl-diphospho-N-acetylmuramoyl-(N-acetylglucosamine)-L-alanyl-gamma-D-glutamyl-L-lysyl-D-alanyl-D-alanine + UDP  (cytosol)
   Genes: g.26995.CDS.3125

15. glutamine synthetase (uaaGgla), EC 6.3.1.2, 6.3.5.-
   ATP + Ammonium + Undecaprenyl-diphospho-N-acetylmuramoyl-(N-acetylglucosamine)-L-alanyl-gamma-D-glutamyl-L-lysyl-D-alanyl-D-alanine -> ADP + proton + hydrogenphosphate + Undecaprenyl-diphospho-N-acetylmuramoyl-(N-acetylglucosamine)-L-alanyl-D-isoglutaminyl-L-lysyl-D-alanyl-D-alanine  (cytosol)
   Genes: g.26995.CDS.1986

16. Teichoic acid D-alanine substituted export
   Peptidoglycan polymer (n-1 subunits) + Prenol-45n teichoic acid-alanine substituted <-> glycerol teichoic acid (n=45), linked, D-ala substituted + Undecaprenyl phosphate  (cytosol)
   Genes: (g.26995.CDS.2148 or g.26995.CDS.324 or g.26995.CDS.2376) and g.26995.CDS.2798

17. Teichoic acid glucose substituted export
   Peptidoglycan polymer (n-1 subunits) + Prenol-45n teichoic acid-glucose substituted <-> glycerol teichoic acid (n=45), linked, glucose substituted + Undecaprenyl phosphate  (cytosol)
   Genes: (g.26995.CDS.2148 or g.26995.CDS.324 or g.26995.CDS.2376) and g.26995.CDS.2798

18. Teichoic acid unsubstituted export
   Peptidoglycan polymer (n-1 subunits) + Prenol-45n teichoic acid <-> glycerol teichoic acid (n=45), linked, unsubstituted + Undecaprenyl phosphate  (cytosol)
   Genes: (g.26995.CDS.2148 or g.26995.CDS.324 or g.26995.CDS.2376) and g.26995.CDS.2798

19. CDP-glycerol polyglycerophosphate glycerophosphotransferase
   N-Acetyl-beta-D-mannosaminyl-1,4-N-acetyl-D- glucosaminyldiphosphoundecaprenol + 45 CDPglycerol <-> 45 CMP + 45 proton + Prenol-45n teichoic acid  (cytosol)

20. D-alanine-polyphosphoribitol ligase
   45 D-alanine + 45 ATP + Prenol-45n teichoic acid -> 45 AMP + 45 Water + 45 Diphosphate + Prenol-45n teichoic acid-alanine substituted  (cytosol)

21. Polyglycerol-phosphate alpha-glucosyltransferase
   Prenol-45n teichoic acid + 45 UDPglucose <-> 45 proton + Prenol-45n teichoic acid-glucose substituted + 45 UDP  (cytosol)

22. Ethanolamine ammonia-lyase, EC 4.3.1.7
   Ethanolamine -> acetaldehyde + Ammonium  (cytosol)
   Genes: g.26995.CDS.656 or g.26995.CDS.194

23. glucosamine-1-phosphate N-acetyltransferase, EC 2.3.1.157, 2.3.1.4
   Acetyl-CoA + D-Glucosamine 1-phosphate -> N-Acetyl-D-glucosamine 1-phosphate + Coenzyme A + proton  (cytosol)
   Genes: 585394.18.peg.1729 or 585394.18.peg.2637

24. glutamine synthetase (uaaAgld), EC 6.3.1.2
   ATP + Ammonium + Undecaprenyl-diphospho-N-acetylmuramoyl-(N-acetylglucosamine)-L-alanyl-D-glutamyl-L-lysyl-D-alanyl-D-alanine -> ADP + proton + hydrogenphosphate + Undecaprenyl-diphospho-N-acetylmuramoyl-(N-acetylglucosamine)-L-alanyl-D-glutaminyl-L-lysyl-D-alanyl-D-alanine  (cytosol)
   Genes: g.26995.CDS.1986

25. Hexadecanoyl(palmitoyl)-glycerol-3-phosphate O-acyltransferase
   Glycerol 3-phosphate + fa6coa,Iso-C16:0 CoA Isohexadecanoyl-CoA <-> 1-hexadecanoyl-sn-glycerol 3-phosphate + Coenzyme A  (cytosol)
   Genes: (g.26995.CDS.1188 or g.26995.CDS.990) and g.26995.CDS.1004

26. isoheptadecanoyl-UDP-glucosyltransferase (monoglucosyl)
   1,2-Diisoheptadecanoyl-sn-glycerol + UDPglucose <-> proton + Monoglucosyl-1,2 diisoheptadecanoylglycerol + UDP  (cytosol)
   Genes: g.26995.CDS.830

27. isoheptadecanoyl-UDP-glucosyltransferase (diglucosyl)
   Monoglucosyl-1,2 diisoheptadecanoylglycerol + UDPglucose <-> Diglucosyl-1,2 diisoheptadecanoylglycerol + proton + UDP  (cytosol)
   Genes: g.26995.CDS.830

28. isoheptadecanoyl-lipoteichoic acid synthesis (n=24), linked, unsubstituted
   24 CDPglycerol + Diglucosyl-1,2 diisoheptadecanoylglycerol <-> 24 CMP + 24 proton + Isoheptadecanoyllipoteichoic acid (n=24), linked, unsubstituted  (cytosol)

29. Isoheptadecanoyl-lipoteichoic acid synthesis n=24 linked glucose substituted
   Isoheptadecanoyllipoteichoic acid (n=24), linked, unsubstituted + 24 UDPglucose <-> 24 proton + Isoheptadecanoyllipoteichoic acid (n=24), linked, glucose substituted + 24 UDP  (cytosol)

30. Isoheptadecanoyl-lipoteichoic acid synthesis n=24 unlinked D-alanine substituted
   24 D-alanine + 24 ATP + Isoheptadecanoyllipoteichoic acid (n=24), linked, unsubstituted -> 24 AMP + 24 Water + Isoheptadecanoyllipoteichoic acid (n=24), linked, D-alanine substituted + 24 Diphosphate  (cytosol)

31. isoheptadecanoyl-lipoteichoic acid synthesis (n=24), linked, N-acetylglucosamine substituted
   Isoheptadecanoyllipoteichoic acid (n=24), linked, unsubstituted + 24 UDP-N-acetyl-alpha-D-glucosamine(2-) <-> 24 proton + Isoheptadecanoyllipoteichoic acid (n=24), linked, N-acetyl-D-glucosamine + 24 UDP  (cytosol)

32. isopentadecanoyl-UDP-glucosyltransferase (monoglucosyl)
   1,2-Diisopentadecanoyl-sn-glycerol + UDPglucose <-> proton + Monoglucosyl-1,2 diisopentadecanoylglycerol + UDP  (cytosol)
   Genes: g.26995.CDS.830

33. isopentadecanoyl-UDP-glucosyltransferase (diglucosyl)
   Monoglucosyl-1,2 diisopentadecanoylglycerol + UDPglucose <-> Diglucosyl-1,2 diisopentadecanoylglycerol + proton + UDP  (cytosol)
   Genes: g.26995.CDS.830

34. isotetradecanoyl-UDP-glucosyltransferase (monoglucosyl)
   1,2-Diisotetradecanoyl-sn-glycerol + UDPglucose <-> proton + Monoglucosyl-1,2 diisotetradecanoylglycerol + UDP  (cytosol)
   Genes: g.26995.CDS.830

35. isotetradecanoyl-UDP-glucosyltransferase (diglucosyl)
   Monoglucosyl-1,2 diisotetradecanoylglycerol + UDPglucose <-> Diglucosyl-1,2 diisotetradecanoylglycerol + proton + UDP  (cytosol)
   Genes: g.26995.CDS.830

36. isohexadecanoyl-UDP-glucosyltransferase (monoglucosyl)
   1,2-Diisohexadecanoyl-sn-glycerol + UDPglucose <-> proton + Monoglucosyl-1,2 diisohexadecanoylglycerol + UDP  (cytosol)
   Genes: g.26995.CDS.830

37. isohexadecanoyl-UDP-glucosyltransferase (diglucosyl)
   Monoglucosyl-1,2 diisohexadecanoylglycerol + UDPglucose <-> Diglucosyl-1,2 diisohexadecanoylglycerol + proton + UDP  (cytosol)
   Genes: g.26995.CDS.830

38. Myristoyl-UDP-glucosyltransferase monoglucosyl
   1,2-Diacyl-sn-glycerol (ditetradecanoyl, n-C14:0) + UDPglucose <-> proton + Monoglucosyl-1,2 dimyristoylglycerol + UDP  (cytosol)
   Genes: g.26995.CDS.830

39. Myristoyl-UDP-glucosyltransferase diglucosyl
   Monoglucosyl-1,2 dimyristoylglycerol + UDPglucose <-> Diglucosyl-1,2 dimyristoylglycerol + proton + UDP  (cytosol)
   Genes: g.26995.CDS.830

40. phosphoglucosamine mutase, EC 5.4.2.10
   D-Glucosamine 1-phosphate <-> D-Glucosamine 6-phosphate  (cytosol)
   Genes: 585394.18.peg.2313 or 585394.18.peg.2498 or 585394.18.peg.468

41. Palmitoyl-UDP-glucosyltransferase monoglucosyl
   1,2-Diacyl-sn-glycerol (dihexadecanoyl, n-C16:0) + UDPglucose <-> proton + Monoglucosyl-1,2 dipalmitoylglycerol + UDP  (cytosol)
   Genes: g.26995.CDS.830

42. Palmitoyl-UDP-glucosyltransferase diglucosyl
   Monoglucosyl-1,2 dipalmitoylglycerol + UDPglucose <-> Diglucosyl-1,2 dipalmitoylglycerol + proton + UDP  (cytosol)
   Genes: g.26995.CDS.830

43. Stearoyl-glycerol-3-phosphate O-acyltransferase
   Glycerol 3-phosphate + Stearoyl-CoA (n-C18:0CoA) -> 1-octadecanoyl-sn-glycerol 3-phosphate + Coenzyme A  (cytosol)
   Genes: (g.26995.CDS.1188 or g.26995.CDS.990) and g.26995.CDS.1004

44. Stearoyl-UDP-glucosyltransferase monoglucosyl
   1,2-Diacyl-sn-glycerol (dioctadecanoyl, n-C18:0) + UDPglucose -> proton + Monoglucosyl-1,2 distearoylglycerol + UDP  (cytosol)
   Genes: g.26995.CDS.830

45. Stearoyl-UDP-glucosyltransferase diglucosyl
   Monoglucosyl-1,2 distearoylglycerol + UDPglucose -> Diglucosyl-1,2 distearoylglycerol + proton + UDP  (cytosol)
   Genes: g.26995.CDS.830

46. stearoyl-lipoteichoic acid synthesis (n=24), linked, unsubstituted
   24 CDPglycerol + Diglucosyl-1,2 distearoylglycerol <-> 24 CMP + 24 proton + Stearoyllipoteichoic acid (n=24), linked, unsubstituted  (cytosol)

47. Stearoyl-lipoteichoic acsd synthesis n=24 linked glucose substituted
   Stearoyllipoteichoic acid (n=24), linked, unsubstituted + 24 UDPglucose <-> 24 proton + Stearoyllipoteichoic acid (n=24), linked, glucose substituted + 24 UDP  (cytosol)

48. Stearoyl-lipoteichoic acid synthesis n=24 unlinked D-alanine substituted
   24 D-alanine + 24 ATP + Stearoyllipoteichoic acid (n=24), linked, unsubstituted -> 24 AMP + 24 Water + 24 Diphosphate + Stearoyllipoteichoic acid (n=24), linked, D-alanine substituted  (cytosol)

49. stearoyl-lipoteichoic acid synthesis (n=24), linked, N-acetylglucosamine substituted
   Stearoyllipoteichoic acid (n=24), linked, unsubstituted + 24 UDP-N-acetyl-alpha-D-glucosamine(2-) <-> 24 proton + Stearoyllipoteichoic acid (n=24), linked, N-acetyl-D-glucosamine + 24 UDP  (cytosol)

50. Tetradecanoyl-CoA(myristoyl)-glycerol-3-phosphate O-acyltransferase
   Glycerol 3-phosphate + Tetradecanoyl-CoA (n-C14:0CoA) <-> 1-tetradecanoyl-sn-glycerol 3-phosphate + Coenzyme A  (cytosol)
   Genes: (g.26995.CDS.1188 or g.26995.CDS.990) and g.26995.CDS.1004

51. DTDP-4-Dehydrorhamnose 3, 5-Epimerase, EC 5.1.3.13
   dTDP-4-dehydro-6-deoxy-alpha-D-glucose(2-) -> dTDP-4-dehydro-6-deoxy-L-mannose(2-)  (cytosol)
   Genes: g.26995.CDS.2901 or g.26995.CDS.2785

52. anteisoheptadecanoyl-lipoteichoic acid synthesis (n=24), linked, unsubstituted
   24 CDPglycerol + Diglucosyl-1,2 dianteisoheptadecanoylglycerol <-> Anteisoheptadecanoyllipoteichoic acid (n=24), linked, unsubstituted + 24 CMP + 24 proton  (cytosol)

53. Anteisoheptadecanoyl-lipoteichoic acid synthesis n=24 linked glucose substituted
   Anteisoheptadecanoyllipoteichoic acid (n=24), linked, unsubstituted + 24 UDPglucose <-> Anteisoheptadecanoyllipoteichoic acid (n=24), linked, glucose substituted + 24 proton + 24 UDP  (cytosol)

54. Anteisoheptadecanoyl-lipoteichoic acid synthesis n=24 unlinked D-alanine substituted
   Anteisoheptadecanoyllipoteichoic acid (n=24), linked, unsubstituted + 24 D-alanine + 24 ATP -> Anteisoheptadecanoyllipoteichoic acid (n=24), linked, D-alanine substituted + 24 AMP + 24 Water + 24 Diphosphate  (cytosol)

55. anteisoheptadecanoyl-lipoteichoic acid synthesis (n=24), linked, N-acetylglucosamine substituted
   Anteisoheptadecanoyllipoteichoic acid (n=24), linked, unsubstituted + 24 UDP-N-acetyl-alpha-D-glucosamine(2-) <-> Anteisoheptadecanoyllipoteichoic acid (n=24), linked, N-acetyl-D-glucosamine + 24 proton + 24 UDP  (cytosol)

56. UDP-N-acetylenolpyruvoylglucosamine reductase, EC 1.3.1.98
   proton + Nicotinamide adenine dinucleotide phosphate - reduced + UDP-N-acetyl-3-O-(1-carboxyvinyl)-D-glucosamine -> Nicotinamide adenine dinucleotide phosphate + UDP-N-acetylmuramate  (cytosol)
   Genes: g.26995.CDS.578

Genes: g.26995.CDS.47, g.26995.CDS.656, g.26995.CDS.194, 585394.18.peg.1729, 585394.18.peg.2637, g.26995.CDS.1986, g.26995.CDS.1188, g.26995.CDS.990, g.26995.CDS.1004, g.26995.CDS.830, g.26995.CDS.1826, g.26995.CDS.2112, g.26995.CDS.241, 585394.18.peg.2313, 585394.18.peg.2498, 585394.18.peg.468, g.26995.CDS.2901, g.26995.CDS.2785, g.26995.CDS.2148, g.26995.CDS.324, g.26995.CDS.2376, g.26995.CDS.2798, g.26995.CDS.2745, g.26995.CDS.2934, g.26995.CDS.3125, g.26995.CDS.1562, g.26995.CDS.2364, g.26995.CDS.578, g.26995.CDS.1360, g.26995.CDS.1935, g.26995.CDS.836